Inositol phosphate metabolism in Streptomyces flaveus
Subsystem of 66370.0 (lanl/friendlyNets), a genome-scale metabolic model of Streptomyces flaveus. It holds 6 reactions and 8 genes.
The model file names no subsystems; reactions are grouped by the subsystem or pathway that their identifiers have in BiGG, VMH, KEGG or MetaCyc, so a group may be only a fragment of its pathway.

reaction | equation | compartment | EC | gene rule | PMID
1D-myo-Inositol 1-phosphate phosphohydrolase | Inositol 1-phosphate + H2O -> L-Inositol + Phosphate | cytosol | 3.1.3.25 | GGK88894.1 | -
ATP:5-dehydro-2-deoxy-D-gluconate 6-phosphotransferase | 5-Dehydro-2-deoxy-D-gluconate + ATP -> DKHP + ADP + H+ | cytosol | 2.7.1.92 | GGK60779.1 | -
2-Deoxy-5-keto-D-gluconic acid 6-phosphate Dihydroxyacetone phosphate-lyase | DKHP <-> Glycerone-phosphate + 3-Oxopropanoate | cytosol | 4.1.2.29 | GGK60782.1 | -
5-Deoxy-glucuranate isomerase | 5-Deoxy glucuronic acid <-> DKH | cytosol | 5.3.1.- | GGK47048.1 or GGK60785.1 | -
1D-myo-Inositol 4-phosphate phosphohydrolase | Inositol 4-phosphate + H2O -> Phosphate + L-Inositol | cytosol | 3.1.3.25 | GGK88894.1 | -
2,4,6/3,5-Pentahydroxycyclohexanone hydro-lyase | 2-Inosose -> DKDI + H2O | cytosol | 4.2.1.44 | GGK60766.1 or GGK84878.1 or GGL08036.1 | -

Genes: GGK88894.1, GGK60779.1, GGK60782.1, GGK47048.1, GGK60785.1, GGK60766.1, GGK84878.1, GGL08036.1